Biosynthesis of cofactors - Parabacteroides johnsonii (part 1 of 2)
KEGG pathway pjo01240
Organism: Parabacteroides johnsonii (Prokaryotes > Bacteria > Bacteroidota > Parabacteroides)
Projected from a reference pathway through KEGG orthologs, so not all of it need apply to this organism.
Class: Pathway map

## Cobalamin biosynthesis, cobyrinate a,c-diamide => cobalamin (module M00122, complete in this genome)
Step 1: Cob(II)yrinate a,c diamide => Adenosyl cobyrinate a,c diamide. 2 ATP + 2 Cob(II)yrinate a,c diamide + [Reduced NADPH---hemoprotein reductase] <=> 2 Triphosphate + 2 Adenosyl cobyrinate a,c diamide + [Oxidized NADPH---hemoprotein reductase] (R12184, EC 2.5.1.17). Catalysed by cob(I)alamin adenosyltransferase: LK449_09565, LK449_15690.
Step 2: Adenosyl cobyrinate a,c diamide => Adenosyl cobyrinate hexaamide. Adenosyl cobyrinate a,c diamide + 4 L-Glutamine + 4 ATP + 4 H2O <=> Adenosyl cobyrinate hexaamide + 4 L-Glutamate + 4 Orthophosphate + 4 ADP (R05225, EC 6.3.5.10). Catalysed by adenosylcobyric acid synthase: LK449_05710.
Step 3: Adenosyl cobyrinate hexaamide => Adenosyl cobinamide. ATP + Adenosyl cobyrinate hexaamide + (R)-1-Aminopropan-2-ol <=> ADP + Orthophosphate + Adenosyl cobinamide (R07302, EC 6.3.1.10). Catalysed by adenosylcobinamide-phosphate synthase: cbiB (LK449_17830).
Step 4: Adenosyl cobinamide => Adenosyl cobinamide phosphate. Adenosyl cobinamide + ATP <=> Adenosyl cobinamide phosphate + ADP (R05221, EC 2.7.1.156). Catalysed by adenosylcobinamide kinase / adenosylcobinamide-phosphate guanylyltransferase: LK449_17820. Alternatively: Adenosyl cobinamide + GTP <=> Adenosyl cobinamide phosphate + GDP (R06558, EC 2.7.1.156). Catalysed by adenosylcobinamide kinase / adenosylcobinamide-phosphate guanylyltransferase: LK449_17820.
- Alternative to steps 3-4: Adenosyl cobyrinate hexaamide => Adenosyl cobinamide phosphate. Adenosyl cobyrinate hexaamide + D-1-Aminopropan-2-ol O-phosphate + ATP <=> Adenosyl cobinamide phosphate + ADP + Orthophosphate (R06529, EC 6.3.1.10). Catalysed by adenosylcobinamide-phosphate synthase: cbiB.
Step 5: Adenosyl cobinamide phosphate => Adenosine-GDP-cobinamide. Adenosyl cobinamide phosphate + GTP <=> Adenosine-GDP-cobinamide + Diphosphate (R05222, EC 2.7.7.62). Catalysed by adenosylcobinamide kinase / adenosylcobinamide-phosphate guanylyltransferase: LK449_17820.
Step 6: New starting compound: Dimethylbenzimidazole => N1-(5-Phospho-alpha-D-ribosyl)-5,6-dimethylbenzimidazole. Nicotinate D-ribonucleotide + Dimethylbenzimidazole <=> Nicotinate + N1-(5-Phospho-alpha-D-ribosyl)-5,6-dimethylbenzimidazole + H+ (R04148, EC 2.4.2.21). Catalysed by nicotinate-nucleotide--dimethylbenzimidazole phosphoribosyltransferase: cobT (LK449_17815).
Step 7: N1-(5-Phospho-alpha-D-ribosyl)-5,6-dimethylbenzimidazole => alpha-Ribazole. N1-(5-Phospho-alpha-D-ribosyl)-5,6-dimethylbenzimidazole + H2O <=> alpha-Ribazole + Orthophosphate (R04594, EC 3.1.3.73). Catalysed by alpha-ribazole phosphatase: cobC (LK449_17805).
Step 8: Adenosine-GDP-cobinamide + alpha-Ribazole => Cobamide coenzyme. Cobamide coenzyme + GMP <=> Adenosine-GDP-cobinamide + alpha-Ribazole (R05223, EC 2.7.8.26). Catalysed by adenosylcobinamide-GDP ribazoletransferase: LK449_17810.

## Tetrahydrofolate biosynthesis, GTP => THF (module M00126, complete in this genome)
Step 1: GTP => Formamidopyrimidine nucleoside triphosphate. GTP + H2O <=> Formamidopyrimidine nucleoside triphosphate (R00428, EC 3.5.4.16). Catalysed by GTP cyclohydrolase IA: folE (LK449_18110).
Step 2: Formamidopyrimidine nucleoside triphosphate => 2,5-Diaminopyrimidine nucleoside triphosphate. Formamidopyrimidine nucleoside triphosphate + H2O <=> 2,5-Diaminopyrimidine nucleoside triphosphate + Formate (R05046, EC 3.5.4.16). Catalysed by GTP cyclohydrolase IA: folE.
Step 3: 2,5-Diaminopyrimidine nucleoside triphosphate <=> 2,5-Diamino-6-(5'-triphosphoryl-3',4'-trihydroxy-2'-oxopentyl)-amino-4-oxopyrimidine (R05048, EC 3.5.4.16). Catalysed by GTP cyclohydrolase IA: folE.
Step 4: 2,5-Diamino-6-(5'-triphosphoryl-3',4'-trihydroxy-2'-oxopentyl)-amino-4-oxopyrimidine => 7,8-Dihydroneopterin 3'-triphosphate. 7,8-Dihydroneopterin 3'-triphosphate + H2O <=> 2,5-Diamino-6-(5'-triphosphoryl-3',4'-trihydroxy-2'-oxopentyl)-amino-4-oxopyrimidine (R04639, EC 3.5.4.16). Catalysed by GTP cyclohydrolase IA: folE.
Step 5: 7,8-Dihydroneopterin 3'-triphosphate => Dihydroneopterin phosphate. Reaction R04638. No gene is listed for this step.
Step 6: Dihydroneopterin phosphate => 7,8-Dihydroneopterin. Reaction R04621. No gene is listed for this step.
- Alternative to steps 5-6: 7,8-Dihydroneopterin 3'-triphosphate => 7,8-Dihydroneopterin. 7,8-Dihydroneopterin 3'-triphosphate + 3 H2O <=> 7,8-Dihydroneopterin + 3 Orthophosphate (R04620, EC 3.1.3.1). Catalysed by alkaline phosphatase: LK449_06090.
Step 7: 7,8-Dihydroneopterin => 6-(Hydroxymethyl)-7,8-dihydropterin. 7,8-Dihydroneopterin <=> Glycolaldehyde + 6-(Hydroxymethyl)-7,8-dihydropterin (R03504, EC 4.1.2.25). Catalysed by 7,8-dihydroneopterin aldolase/epimerase/oxygenase: folB (LK449_01065).
Step 8: 6-(Hydroxymethyl)-7,8-dihydropterin => 6-Hydroxymethyl-7,8-dihydropterin diphosphate. ATP + 6-(Hydroxymethyl)-7,8-dihydropterin <=> AMP + 6-Hydroxymethyl-7,8-dihydropterin diphosphate (R03503, EC 2.7.6.3). Catalysed by 2-amino-4-hydroxy-6-hydroxymethyldihydropteridine diphosphokinase: LK449_04065, folK (LK449_14125).
Step 9: From the product of step 7: 6-(Hydroxymethyl)-7,8-dihydropterin => Dihydropteroate. 6-(Hydroxymethyl)-7,8-dihydropterin + 4-Aminobenzoate <=> Dihydropteroate + H2O (R03066, EC 2.5.1.15). Catalysed by dihydropteroate synthase: folP (LK449_15235).
Step 10: From the product of step 8: 6-Hydroxymethyl-7,8-dihydropterin diphosphate => Dihydropteroate. 6-Hydroxymethyl-7,8-dihydropterin diphosphate + 4-Aminobenzoate <=> Diphosphate + Dihydropteroate (R03067, EC 2.5.1.15). Catalysed by dihydropteroate synthase: folP.
Step 11: Dihydropteroate => Dihydrofolate. ATP + Dihydropteroate + L-Glutamate <=> ADP + Orthophosphate + Dihydrofolate (R02237, EC 6.3.2.12, 6.3.2.17). Catalysed by dihydrofolate synthase / folylpolyglutamate synthase: LK449_07985.
Step 12: Dihydrofolate <=> Tetrahydrofolate. Tetrahydrofolate + NAD+ <=> Dihydrofolate + NADH + H+ (R00936, EC 1.5.1.3). Catalysed by dihydrofolate reductase: LK449_00630. Alternatively: Tetrahydrofolate + NADP+ <=> Dihydrofolate + NADPH + H+ (R00939, EC 1.5.1.3). Catalysed by dihydrofolate reductase: LK449_00630.

## De novo pyrimidine biosynthesis, glutamine (+ PRPP) => UMP (module M00051, complete in this genome)
Step 1: L-Glutamine => Carbamoyl phosphate. 2 ATP + L-Glutamine + HCO3- + H2O <=> 2 ADP + Orthophosphate + L-Glutamate + Carbamoyl phosphate (R00575, EC 6.3.5.5). Catalysed by carbamoyl-phosphate synthase large subunit: carB (LK449_08715), carB (LK449_18455); carbamoyl-phosphate synthase small subunit: carA (LK449_08720).
Step 2: Carbamoyl phosphate => N-Carbamoyl-L-aspartate. Carbamoyl phosphate + L-Aspartate <=> Orthophosphate + N-Carbamoyl-L-aspartate (R01397, EC 2.1.3.2). Catalysed by aspartate carbamoyltransferase catalytic subunit: pyrB (LK449_06070); aspartate carbamoyltransferase regulatory subunit: pyrI (LK449_06065).
Step 3: N-Carbamoyl-L-aspartate => (S)-Dihydroorotate. (S)-Dihydroorotate + H2O <=> N-Carbamoyl-L-aspartate (R01993, EC 3.5.2.3). Catalysed by dihydroorotase: LK449_04805.
Step 4: (S)-Dihydroorotate => Orotate. (S)-Dihydroorotate + Fumarate <=> Orotate + Succinate (R01867, EC 1.3.98.1). Catalysed by dihydroorotate dehydrogenase (fumarate): LK449_10485. Alternatively: (S)-Dihydroorotate + NAD+ <=> Orotate + H+ + NADH (R01869, EC 1.3.1.14). Catalysed by dihydroorotate dehydrogenase electron transfer subunit: LK449_07515; dihydroorotate dehydrogenase (NAD+) catalytic subunit: LK449_07510.
Step 5: Orotate + 5-Phospho-alpha-D-ribose 1-diphosphate => Orotidine 5'-phosphate. Orotidine 5'-phosphate + Diphosphate <=> Orotate + 5-Phospho-alpha-D-ribose 1-diphosphate (R01870, EC 2.4.2.10). Catalysed by orotate phosphoribosyltransferase: pyrE (LK449_00390).
Step 6: Orotidine 5'-phosphate => UMP. Orotidine 5'-phosphate <=> UMP + CO2 (R00965, EC 4.1.1.23). Catalysed by orotidine-5'-phosphate decarboxylase: pyrF (LK449_02785).

## NAD biosynthesis, aspartate => quinolinate => NAD (module M00115, complete in this genome)
Step 1: L-Aspartate => Iminoaspartate. L-Aspartate + Oxygen <=> Iminoaspartate + Hydrogen peroxide (R00481, EC 1.4.3.16). Catalysed by L-aspartate oxidase: nadB (LK449_16745). Alternatively: L-Aspartate + NAD+ <=> Iminoaspartate + NADH + H+ (R07410, EC 1.4.1.21). Catalysed by aspartate dehydrogenase: LK449_09530. Alternatively: L-Aspartate + NADP+ <=> Iminoaspartate + NADPH + H+ (R07407, EC 1.4.1.21). Catalysed by aspartate dehydrogenase: LK449_09530.
Step 2: Iminoaspartate => Quinolinate. Quinolinate + 2 H2O + Orthophosphate <=> Iminoaspartate + Glycerone phosphate (R04292, EC 2.5.1.72). Catalysed by quinolinate synthase: nadA (LK449_16650).
Step 3: Quinolinate => Nicotinate D-ribonucleotide. Nicotinate D-ribonucleotide + Diphosphate + CO2 <=> Quinolinate + 5-Phospho-alpha-D-ribose 1-diphosphate (R03348, EC 2.4.2.19). Catalysed by nicotinate-nucleotide pyrophosphorylase (carboxylating): nadC (LK449_13715).
Step 4: Nicotinate D-ribonucleotide => Deamino-NAD+. ATP + Nicotinate D-ribonucleotide <=> Diphosphate + Deamino-NAD+ (R03005, EC 2.7.7.18). Catalysed by nicotinate-nucleotide adenylyltransferase: LK449_09940.
Step 5: Deamino-NAD+ => NAD+. ATP + Deamino-NAD+ + L-Glutamine + H2O <=> AMP + Diphosphate + NAD+ + L-Glutamate (R00257, EC 6.3.5.1). Catalysed by NAD+ synthase (glutamine-hydrolysing): LK449_08800.

## Pyrimidine ribonucleotide biosynthesis, UMP => UDP/UTP,CDP/CTP (module M00052, complete in this genome)
Step 1: UMP <=> UDP. ATP + UMP <=> ADP + UDP (R00158, EC 2.7.4.22). Catalysed by uridylate kinase: pyrH (LK449_15360).
Step 2: UDP <=> UTP. ATP + UDP <=> ADP + UTP (R00156, EC 2.7.4.6). Catalysed by nucleoside-diphosphate kinase: ndk (LK449_10470).
Step 3: UTP => CTP. ATP + UTP + Ammonia <=> ADP + Orthophosphate + CTP (R00571, EC 6.3.4.2). Catalysed by CTP synthase: LK449_10700. Alternatively: ATP + UTP + L-Glutamine + H2O <=> ADP + Orthophosphate + CTP + L-Glutamate (R00573, EC 6.3.4.2). Catalysed by CTP synthase: LK449_10700.
Step 4: CTP <=> CDP. ATP + CDP <=> ADP + CTP (R00570, EC 2.7.4.6). Catalysed by nucleoside-diphosphate kinase: ndk.

## Pantothenate biosynthesis, valine/L-aspartate => pantothenate (module M00119, complete in this genome)
Step 1: L-Valine <=> 3-Methyl-2-oxobutanoic acid. L-Valine + 2-Oxoglutarate <=> 3-Methyl-2-oxobutanoic acid + L-Glutamate (R01214, EC 2.6.1.42). Catalysed by branched-chain amino acid aminotransferase: LK449_08650.
Step 2: 3-Methyl-2-oxobutanoic acid => 2-Dehydropantoate. 5,10-Methylenetetrahydrofolate + 3-Methyl-2-oxobutanoic acid + H2O <=> Tetrahydrofolate + 2-Dehydropantoate (R01226, EC 2.1.2.11). Catalysed by 3-methyl-2-oxobutanoate hydroxymethyltransferase: panB (LK449_09575).
Step 3: 2-Dehydropantoate => (R)-Pantoate. (R)-Pantoate + NADP+ <=> 2-Dehydropantoate + NADPH + H+ (R02472, EC 1.1.1.169). Catalysed by 2-dehydropantoate 2-reductase: LK449_09015.
Step 4: New starting compound: L-Aspartate => beta-Alanine. L-Aspartate <=> beta-Alanine + CO2 (R00489, EC 4.1.1.11). Catalysed by aspartate 1-decarboxylase: LK449_03535.
Step 5: (R)-Pantoate + beta-Alanine => Pantothenate. ATP + (R)-Pantoate + beta-Alanine <=> AMP + Diphosphate + Pantothenate (R02473, EC 6.3.2.1). Catalysed by pantoate--beta-alanine ligase: panC (LK449_03530).

## Coenzyme A biosynthesis, pantothenate => CoA (module M00120, complete in this genome)
Step 1: Pantothenate => D-4'-Phosphopantothenate. ATP + Pantothenate <=> ADP + D-4'-Phosphopantothenate (R03018, EC 2.7.1.33). Catalysed by type III pantothenate kinase: LK449_03335; type II pantothenate kinase: coaW (LK449_07470).
Step 2: D-4'-Phosphopantothenate => (R)-4'-Phosphopantothenoyl-L-cysteine. CTP + D-4'-Phosphopantothenate + L-Cysteine <=> CMP + Diphosphate + (R)-4'-Phosphopantothenoyl-L-cysteine (R04231, EC 6.3.2.5). Catalysed by phosphopantothenoylcysteine decarboxylase / phosphopantothenate---cysteine ligase: coaBC (LK449_08065).
Step 3: (R)-4'-Phosphopantothenoyl-L-cysteine => Pantetheine 4'-phosphate. (R)-4'-Phosphopantothenoyl-L-cysteine <=> Pantetheine 4'-phosphate + CO2 (R03269, EC 4.1.1.36). Catalysed by phosphopantothenoylcysteine decarboxylase / phosphopantothenate---cysteine ligase: coaBC.
Step 4: Pantetheine 4'-phosphate => Dephospho-CoA. ATP + Pantetheine 4'-phosphate <=> Diphosphate + Dephospho-CoA (R03035, EC 2.7.7.3). Catalysed by pantetheine-phosphate adenylyltransferase: coaD (LK449_17580).
Step 5: Dephospho-CoA => CoA. ATP + Dephospho-CoA <=> ADP + CoA (R00130, EC 2.7.1.24). Catalysed by dephospho-CoA kinase: coaE (LK449_10155).

## Biotin biosynthesis, pimeloyl-ACP/CoA => biotin (module M00123, complete in this genome)
Step 1: Pimeloyl-[acyl-carrier protein] => 8-Amino-7-oxononanoate. Pimeloyl-[acyl-carrier protein] + L-Alanine <=> 8-Amino-7-oxononanoate + Acyl-carrier protein + CO2 (R10124, EC 2.3.1.47). Catalysed by 8-amino-7-oxononanoate synthase: LK449_11175.
Step 2: New starting compound: Pimeloyl-CoA => 8-Amino-7-oxononanoate. Pimeloyl-CoA + L-Alanine <=> 8-Amino-7-oxononanoate + CoA + CO2 (R03210, EC 2.3.1.47). Catalysed by 8-amino-7-oxononanoate synthase: LK449_11175.
Step 3: 8-Amino-7-oxononanoate => 7,8-Diaminononanoate. S-Adenosyl-L-methionine + 8-Amino-7-oxononanoate <=> S-Adenosyl-4-methylthio-2-oxobutanoate + 7,8-Diaminononanoate (R03231, EC 2.6.1.62). Catalysed by adenosylmethionine---8-amino-7-oxononanoate aminotransferase: bioA (LK449_11170).
Step 4: 7,8-Diaminononanoate => Dethiobiotin. ATP + 7,8-Diaminononanoate + CO2 <=> ADP + Orthophosphate + Dethiobiotin (R03182, EC 6.3.3.3). Catalysed by dethiobiotin synthetase: bioD (LK449_11190).
Step 5: Dethiobiotin => Biotin. Dethiobiotin + Sulfur donor + 2 S-Adenosyl-L-methionine + 2 e- + 2 H+ <=> Biotin + 2 L-Methionine + 2 5'-Deoxyadenosine (R01078, EC 2.8.1.6). Catalysed by biotin synthase: bioB (LK449_11165).

## Thiamine biosynthesis, archaea, AIR (+ NAD+) => TMP/TPP (module M00896, complete in this genome)
Step 1: Glycine + NAD+ => ADP-5-ethyl-4-methylthiazole-2-carboxylate. NAD+ + Glycine + Hydrogen sulfide <=> Nicotinamide + ADP-5-ethyl-4-methylthiazole-2-carboxylate + 3 H2O (R12026, EC 2.4.2.59). Catalysed by sulfide-dependent adenosine diphosphate thiazole synthase: LK449_05640.
Step 2: ADP-5-ethyl-4-methylthiazole-2-carboxylate => 2-(2-Carboxy-4-methylthiazol-5-yl)ethyl phosphate. Reaction R10711. No gene is listed for this step.
Step 3: New starting compound: Aminoimidazole ribotide => 4-Amino-2-methyl-5-(phosphooxymethyl)pyrimidine. Aminoimidazole ribotide + S-Adenosyl-L-methionine <=> 4-Amino-2-methyl-5-(phosphooxymethyl)pyrimidine + 5'-Deoxyadenosine + L-Methionine + Formate + CO (R03472, EC 4.1.99.17). Catalysed by phosphomethylpyrimidine synthase: thiC (LK449_07045).
Step 4: 4-Amino-2-methyl-5-(phosphooxymethyl)pyrimidine => 4-Amino-5-hydroxymethyl-2-methylpyrimidine diphosphate. ATP + 4-Amino-2-methyl-5-(phosphooxymethyl)pyrimidine <=> ADP + 4-Amino-5-hydroxymethyl-2-methylpyrimidine diphosphate (R04509, EC 2.7.4.7). Catalysed by hydroxymethylpyrimidine/phosphomethylpyrimidine kinase: thiD (LK449_07060).
Step 5: 4-Amino-5-hydroxymethyl-2-methylpyrimidine diphosphate + 2-(2-Carboxy-4-methylthiazol-5-yl)ethyl phosphate => Thiamin monophosphate. 4-Amino-5-hydroxymethyl-2-methylpyrimidine diphosphate + 2-(2-Carboxy-4-methylthiazol-5-yl)ethyl phosphate <=> Thiamin monophosphate + Diphosphate + CO2 (R10712, EC 2.5.1.3). Catalysed by thiamine-phosphate pyrophosphorylase: LK449_07050, LK449_07055.
Step 6: Thiamin monophosphate => Thiamin diphosphate. ATP + Thiamin monophosphate <=> ADP + Thiamin diphosphate (R00617, EC 2.7.4.16). Catalysed by thiamine-monophosphate kinase: thiL (LK449_13580).

## Adenine ribonucleotide biosynthesis, IMP => ADP,ATP (module M00049, complete in this genome)
Step 1: IMP => N6-(1,2-Dicarboxyethyl)-AMP. GTP + IMP + L-Aspartate <=> GDP + Orthophosphate + N6-(1,2-Dicarboxyethyl)-AMP (R01135, EC 6.3.4.4). Catalysed by adenylosuccinate synthase: LK449_12795.
Step 2: N6-(1,2-Dicarboxyethyl)-AMP => AMP. N6-(1,2-Dicarboxyethyl)-AMP <=> Fumarate + AMP (R01083, EC 4.3.2.2). Catalysed by adenylosuccinate lyase: purB (LK449_00525).
Step 3: AMP => ADP. ATP + AMP <=> 2 ADP (R00127, EC 2.7.4.3). Catalysed by adenylate kinase: LK449_10945; adenylate kinase: LK449_02685.
Step 4: ADP => ATP. ATP + NDP <=> ADP + Nucleoside triphosphate (R00331, EC 2.7.4.6). Catalysed by nucleoside-diphosphate kinase: ndk.

## C1-unit interconversion, prokaryotes (module M00140, complete in this genome)
Step 1: Tetrahydrofolate => 5,10-Methylenetetrahydrofolate. 5,10-Methylenetetrahydrofolate + Glycine + H2O <=> Tetrahydrofolate + L-Serine (R00945, EC 2.1.2.1). Catalysed by glycine hydroxymethyltransferase: LK449_07645.
Step 2: 5,10-Methylenetetrahydrofolate <=> 5,10-Methenyltetrahydrofolate. 5,10-Methylenetetrahydrofolate + NADP+ <=> 5,10-Methenyltetrahydrofolate + NADPH (R01220, EC 1.5.1.5). Catalysed by methylenetetrahydrofolate dehydrogenase (NADP+) / methenyltetrahydrofolate cyclohydrolase: folD (LK449_03640).
Step 3: 5,10-Methenyltetrahydrofolate <=> 10-Formyltetrahydrofolate. 5,10-Methenyltetrahydrofolate + H2O <=> 10-Formyltetrahydrofolate + H+ (R01655, EC 3.5.4.9). Catalysed by methylenetetrahydrofolate dehydrogenase (NADP+) / methenyltetrahydrofolate cyclohydrolase: folD; methenyltetrahydrofolate cyclohydrolase: LK449_00120.
Step 4: 10-Formyltetrahydrofolate => Tetrahydrofolate. Tetrahydrofolate + Formate + ATP <=> ADP + Orthophosphate + 10-Formyltetrahydrofolate (R00943, EC 6.3.4.3). Catalysed by formate--tetrahydrofolate ligase: LK449_06775.

## Lipoic acid biosynthesis, plants and bacteria, octanoyl-ACP => dihydrolipoyl-E2/H (module M00881, complete in this genome)
Step 1: Octanoyl-[acp] => [Lipoyl-carrier protein E2]-N6-octanoyl-L-lysine. Octanoyl-[acp] + Lipoyl-carrier protein E2 <=> [Lipoyl-carrier protein E2]-N6-octanoyl-L-lysine + Acyl-carrier protein (R12427, EC 2.3.1.181). Catalysed by lipoyl(octanoyl) transferase: lipB (LK449_04420).
Step 2: [Lipoyl-carrier protein E2]-N6-octanoyl-L-lysine => Enzyme N6-(dihydrolipoyl)lysine. [Lipoyl-carrier protein E2]-N6-octanoyl-L-lysine + [Fe-S] cluster scaffold protein carrying a [4Fe-4S]2+ cluster + 2 S-Adenosyl-L-methionine + 2 Reduced [2Fe-2S] ferredoxin + 8 H+ <=> Enzyme N6-(dihydrolipoyl)lysine + [Fe-S] cluster scaffold protein + 2 Hydrogen sulfide + 4 Fe2+ + 2 L-Methionine + 2 5'-Deoxyadenosine + 2 Oxidized [2Fe-2S] ferredoxin (R12423, EC 2.8.1.8). Catalysed by lipoyl synthase: lipA (LK449_13765).
Step 3: From the substrate of step 1: Octanoyl-[acp] => [Glycine cleavage system H]-N6-octanoyl-L-lysine. Octanoyl-[acp] + Glycine cleavage system H <=> [Glycine cleavage system H]-N6-octanoyl-L-lysine + Acyl-carrier protein (R12428, EC 2.3.1.181). Catalysed by lipoyl(octanoyl) transferase: lipB.
Step 4: [Glycine cleavage system H]-N6-octanoyl-L-lysine => Dihydrolipoylprotein. [Glycine cleavage system H]-N6-octanoyl-L-lysine + [Fe-S] cluster scaffold protein carrying a [4Fe-4S]2+ cluster + 2 S-Adenosyl-L-methionine + 2 Reduced [2Fe-2S] ferredoxin + 8 H+ <=> Dihydrolipoylprotein + [Fe-S] cluster scaffold protein + 2 Hydrogen sulfide + 4 Fe2+ + 2 L-Methionine + 2 5'-Deoxyadenosine + 2 Oxidized [2Fe-2S] ferredoxin (R12424, EC 2.8.1.8). Catalysed by lipoyl synthase: lipA.
